Plant polysaccharide degradation in Shigella flexneri CDC 796 83
Subsystem of AGORA2 Shigella flexneri CDC 796 83, a genome-scale metabolic model of Shigella flexneri CDC 796 83, version 2.01. It holds 3 reactions and 1 gene.

1. a-galactosidase (melibiose) (GALS3), EC 3.2.1.22
   H2O + Melibiose => D-Galactose + D-glucose  (cytosol)
   Genes: SGF_RS03405

2. a-galactosidase (stachyose) (STYSGH), EC 3.2.1.22
   H2O + Stachyose <=> D-Galactose + Raffinose  (cytosol)
   Genes: SGF_RS03405

3. Raffinose galactohydrolase (RAFGH), EC 3.2.1.22
   H2O + Raffinose => D-Galactose + Sucrose  (cytosol)
   Genes: SGF_RS03405